1311573.5 (emmamglass/PATHGENN): Amino sugar and nucleotide sugar metabolism
Organism: Helicobacter pylori UM032
16 reactions and 13 genes.
The model file names no subsystems; reactions are grouped by the subsystem or pathway that their identifiers have in BiGG, VMH, KEGG or MetaCyc, so a group may be only a fragment of its pathway.
Gene identifiers with a prefix, such as hpyr:K747_04105, appear to be sequence matches in KEGG and can belong to other species.

1. UDP-N-acetylmuramate:NADP+ oxidoreductase, EC 1.1.1.158, 1.3.1.98
   UDP-MurNAc + NADP <-> UDP-N-acetylglucosamine enolpyruvate + NADPH + H+  (cytosol)
   Genes: hpyr:K747_04105

2. UDP-N-acetylmuramate:NADP+ oxidoreductase, EC 1.1.1.158, 1.3.1.98
   UDP-MurNAc + NAD <-> NADH + H+ + UDP-N-acetylglucosamine enolpyruvate  (cytosol)
   Genes: hpyr:K747_04105

3. CDP-4-dehydro-3,6-dideoxy-D-glucose:NAD+ 3-oxydoreductase, EC 1.17.1.1
   CDP-4-dehydro-3,6-dideoxy-D-glucose + H2O + NAD <-> CDP-4-dehydro-6-deoxy-D-glucose + NADH + H+  (cytosol)
   Genes: app:CAP2UW1_1324

4. CDP-4-dehydro-3,6-dideoxy-D-glucose:NADP+ 3-oxydoreductase, EC 1.17.1.1
   H2O + NADP + CDP-4-dehydro-3,6-dideoxy-D-glucose <-> NADPH + H+ + CDP-4-dehydro-6-deoxy-D-glucose  (cytosol)
   Genes: app:CAP2UW1_1324

5. Phosphoglucosamine Mutase, EC 5.4.2.10
   D-Glucosamine phosphate <-> D-Glucosamine1-phosphate  (cytosol)
   Genes: hpyr:K747_08985

6. Glucosamine-1-Phosphate N-Acetyltransferase, EC 2.3.1.157
   Acetyl-CoA + D-Glucosamine1-phosphate -> CoA + H+ + N-Acetyl-D-glucosamine1-phosphate  (cytosol)
   Genes: hpyc:HPOKI112_03630 or hpyr:K747_11570

7. Udp-N-Acetylglucosamine Diphosphorylase, EC 2.7.7.23
   N-Acetyl-D-glucosamine1-phosphate + UTP <-> PPi + UDP-N-acetylglucosamine  (cytosol)
   Genes: hpyc:HPOKI112_03630 or hpyr:K747_11570

8. Phosphoenolpyruvate:Udp-N-Acetyl-D-Glucosamine 1-Carboxyvinyl-Transferase, EC 2.5.1.7
   UDP-N-acetylglucosamine + Phosphoenolpyruvate -> UDP-N-acetylglucosamine enolpyruvate + Phosphate  (cytosol)
   Genes: hpyr:K747_07325

9. Udp-N-Acetylglucosamine Hydro-Lyase (Inverting; Udp-2-Acetamido-2,6-Dideoxy-Beta-L-Arabino-Hexos-4-Ulose-Forming), EC 4.2.1.115
   UDP-N-acetylglucosamine -> UDP-2-acetamido-2,6-dideoxy-beta-L-arabino-4-hexulose + H2O  (cytosol)
   Genes: hpyr:K747_11220

10. Udp-4-Amino-4,6-Dideoxy-N-Acetyl-Beta-L-Altrosamine:2-Oxoglutarate Aminotransferase, EC 2.6.1.92
   UDP-2-acetamido-4-amino-2,4,6-trideoxy-beta-L-altrose + 2-Oxoglutarate <-> UDP-2-acetamido-2,6-dideoxy-beta-L-arabino-4-hexulose + L-Glutamate  (cytosol)
   Genes: hpyr:K747_11805

11. CTP:N-acetylneuraminate cytidylyltransferase, EC 2.7.7.43
   5-acetamido-3,5-dideoxy-D-glycero-beta-D-galacto-non-2-ulopyranosonate + CTP -> CMP-N-acetylneuraminate + PPi + H+  (cytosol)
   Genes: cje:Cj1143

12. Ctp:N-Glycoloylneuraminate Cytidylyltransferase, EC 2.7.7.43
   NeuNGc + CTP -> CMP-NeuNGc + PPi + H+  (cytosol)
   Genes: cje:Cj1143

13. UDP-2,4-bis(acetamido)-2,4,6-trideoxy-beta-L-altropyranose hydrolase, EC 3.6.1.57
   UDP-2,4-bis(acetamido)-2,4,6-trideoxy-beta-L-altropyranose + H2O <-> 2,4-Bis(acetamido)-2,4,6-trideoxy-beta-L-altropyranose + UDP  (cytosol)
   Genes: hpyr:K747_10305

14. phosphoenolpyruvate:2,4-bis(acetylamino)-2,4,6-trideoxy-beta-L-altropyranose transferase (phosphate-hydrolysing, 2,7-acetylamino-transfering, 2-carboxy-2-oxoethyl-forming), EC 2.5.1.97
   2,4-Bis(acetamido)-2,4,6-trideoxy-beta-L-altropyranose + H2O + Phosphoenolpyruvate -> 5,7-Bis(acetylamino)-3,5,7,9-tetradeoxy-L-glycero-alpha-L-manno-2-nonulopyranosonic acid + Phosphate  (cytosol)
   Genes: hpyr:K747_09550

15. CTP:pseudaminate cytidylyltransferase, EC 2.7.7.81
   CTP + 5,7-Bis(acetylamino)-3,5,7,9-tetradeoxy-L-glycero-alpha-L-manno-2-nonulopyranosonic acid -> CMP-5,7-diacetamido-3,5,7,9-tetradeoxy-L-glycero-alpha-L-manno-non-2-ulopyranosonate + PPi + H+  (cytosol)
   Genes: hpyr:K747_10300

16. chitobiose N-acetylglucosaminohydrolase, EC 3.2.1.52
   Chitobiose + H2O <-> 2 N-Acetyl-beta-D-glucosamine  (cytosol)
   Genes: gdj:Gdia_1396

Genes: hpyr:K747_04105, hpyr:K747_09550, app:CAP2UW1_1324, hpyr:K747_08985, hpyr:K747_07325, cje:Cj1143, hpyr:K747_10305, hpyc:HPOKI112_03630, hpyr:K747_11570, gdj:Gdia_1396, hpyr:K747_10300, hpyr:K747_11805, hpyr:K747_11220